Pathway: Pyrimidine metabolism - Asticcacaulis sp. DW145
KEGG pathway astd00240
Organism: Asticcacaulis sp. DW145 (Prokaryotes > Bacteria > Alphaproteobacteria > Asticcacaulis)
Projected from a reference pathway through KEGG orthologs, so not all of it need apply to this organism.
Only part of this genome's gene assignments is listed here.
Class: Metabolism > Nucleotide metabolism

Pyrimidine deoxyribonucleotide biosynthesis, UDP => dTTP (module M00938, complete in this genome):
1. UDP => dUDP. dUDP + Thioredoxin disulfide + H2O <=> Thioredoxin + UDP (R02018, EC 1.17.4.1). Catalysed by ribonucleoside-diphosphate reductase alpha chain: ATDW_02570, ATDW_30170, ATDW_35950; ribonucleoside-diphosphate reductase beta chain: ATDW_03290.
2. dUDP <=> dUTP. ATP + dUDP <=> ADP + dUTP (R02331, EC 2.7.4.6). Catalysed by nucleoside-diphosphate kinase: ndk (ATDW_30290).
3. dUTP => dUMP. dUTP + H2O <=> dUMP + Diphosphate (R02100, EC 3.6.1.23). Catalysed by dUTP diphosphatase: dut (ATDW_01540).
4. dUMP => dTMP. dUMP + 5,10-Methylenetetrahydrofolate <=> Dihydrofolate + dTMP (R02101, EC 2.1.1.45). Catalysed by thymidylate synthase: ATDW_15750.
5. dTMP => dTDP. ATP + dTMP <=> ADP + dTDP (R02094, EC 2.7.4.9). Catalysed by dTMP kinase: ATDW_28790.
6. dTDP <=> dTTP. ATP + dTDP <=> ADP + dTTP (R02093, EC 2.7.4.6). Catalysed by nucleoside-diphosphate kinase: ndk.

Pyrimidine ribonucleotide biosynthesis, UMP => UDP/UTP,CDP/CTP (module M00052, complete in this genome):
1. UMP <=> UDP. ATP + UMP <=> ADP + UDP (R00158, EC 2.7.4.22). Catalysed by uridylate kinase: ATDW_28420.
2. UDP <=> UTP. ATP + UDP <=> ADP + UTP (R00156, EC 2.7.4.6). Catalysed by nucleoside-diphosphate kinase: ndk.
3. UTP => CTP. ATP + UTP + Ammonia <=> ADP + Orthophosphate + CTP (R00571, EC 6.3.4.2). Catalysed by CTP synthase: ATDW_28980. Alternatively: ATP + UTP + L-Glutamine + H2O <=> ADP + Orthophosphate + CTP + L-Glutamate (R00573, EC 6.3.4.2). Catalysed by CTP synthase: ATDW_28980.
4. CTP <=> CDP. ATP + CDP <=> ADP + CTP (R00570, EC 2.7.4.6). Catalysed by nucleoside-diphosphate kinase: ndk.

Deoxyribonucleotide biosynthesis, ADP/GDP/CDP/UDP => dATP/dGTP/dCTP/dUTP (module M00053, complete in this genome):
1. ADP => dADP. dADP + Thioredoxin disulfide + H2O <=> Thioredoxin + ADP (R02017, EC 1.17.4.1). Catalysed by ribonucleoside-diphosphate reductase alpha chain: ATDW_02570, ATDW_30170, ATDW_35950; ribonucleoside-diphosphate reductase beta chain: ATDW_03290.
2. dADP => dATP. ATP + dADP <=> ADP + dATP (R01137, EC 2.7.4.6). Catalysed by nucleoside-diphosphate kinase: ndk.
3. New starting compound: GDP => dGDP. dGDP + Thioredoxin disulfide + H2O <=> GDP + Thioredoxin (R02019, EC 1.17.4.1). Catalysed by ribonucleoside-diphosphate reductase alpha chain: ATDW_02570, ATDW_30170, ATDW_35950; ribonucleoside-diphosphate reductase beta chain: ATDW_03290.
4. dGDP => dGTP. ATP + dGDP <=> ADP + dGTP (R01857, EC 2.7.4.6). Catalysed by nucleoside-diphosphate kinase: ndk.
5. New starting compound: CDP => dCDP. dCDP + Thioredoxin disulfide + H2O <=> Thioredoxin + CDP (R02024, EC 1.17.4.1). Catalysed by ribonucleoside-diphosphate reductase alpha chain: ATDW_02570, ATDW_30170, ATDW_35950; ribonucleoside-diphosphate reductase beta chain: ATDW_03290.
6. dCDP <=> dCTP. ATP + dCDP <=> ADP + dCTP (R02326, EC 2.7.4.6). Catalysed by nucleoside-diphosphate kinase: ndk.
7. New starting compound: UDP => dUDP. Reaction R02018 (ATDW_02570, ATDW_30170, ATDW_35950, ATDW_03290), as in step 1 of module M00938.
8. dUDP <=> dUTP. Reaction R02331 (ndk), as in step 2 of module M00938.

De novo pyrimidine biosynthesis, glutamine (+ PRPP) => UMP (module M00051, partly present):
1. L-Glutamine => Carbamoyl phosphate. 2 ATP + L-Glutamine + HCO3- + H2O <=> 2 ADP + Orthophosphate + L-Glutamate + Carbamoyl phosphate (R00575, EC 6.3.5.5). Catalysed by carbamoyl-phosphate synthase large subunit: carB (ATDW_17490); carbamoyl-phosphate synthase small subunit: carA (ATDW_17460).
2. Carbamoyl phosphate => N-Carbamoyl-L-aspartate. Carbamoyl phosphate + L-Aspartate <=> Orthophosphate + N-Carbamoyl-L-aspartate (R01397, EC 2.1.3.2). Catalysed by aspartate carbamoyltransferase catalytic subunit: ATDW_31970.
3. N-Carbamoyl-L-aspartate <=> (S)-Dihydroorotate. (S)-Dihydroorotate + H2O <=> N-Carbamoyl-L-aspartate (R01993, EC 3.5.2.3). Catalysed by dihydroorotase: ATDW_09370, pyrC (ATDW_31980).
4. (S)-Dihydroorotate <=> Orotate. (S)-Dihydroorotate + Quinone <=> Orotate + Hydroquinone (R01868, EC 1.3.5.2). Catalysed by dihydroorotate dehydrogenase: ATDW_06540.
5. Orotate + 5-Phospho-alpha-D-ribose 1-diphosphate <=> Orotidine 5'-phosphate. Orotidine 5'-phosphate + Diphosphate <=> Orotate + 5-Phospho-alpha-D-ribose 1-diphosphate (R01870, EC 2.4.2.10). Catalysed by orotate phosphoribosyltransferase: pyrE (ATDW_29670).
6. Orotidine 5'-phosphate => UMP. Orotidine 5'-phosphate <=> UMP + CO2 (R00965, EC 4.1.1.23). Catalysed by orotidine-5'-phosphate decarboxylase: pyrF (ATDW_00120).

Further reactions:
* UMP => Uridine. UMP + H2O <=> Uridine + Orthophosphate (R00963, EC 3.1.3.5). Catalysed by 5'/3'-nucleotidase: surE (ATDW_11000).
* dUMP => dUDP. ATP + dUMP <=> ADP + dUDP (R02098, EC 2.7.4.9). Catalysed by dTMP kinase: ATDW_28790.
* dUMP => Deoxyuridine. dUMP + H2O <=> Deoxyuridine + Orthophosphate (R02102, EC 3.1.3.5, 3.1.3.89). Catalysed by 5'/3'-nucleotidase: surE; 5'-nucleotidase: ATDW_31170.
* Deoxyuridine => dUMP. ATP + Deoxyuridine <=> ADP + dUMP (R02099, EC 2.7.1.21). Catalysed by thymidine kinase: ATDW_21360.
* dTMP => Thymidine. dTMP + H2O <=> Thymidine + Orthophosphate (R01569, EC 3.1.3.5, 3.1.3.89). Catalysed by 5'/3'-nucleotidase: surE; 5'-nucleotidase: ATDW_31170.
* Thymidine => dTMP. ATP + Thymidine <=> ADP + dTMP (R01567, EC 2.7.1.21). Catalysed by thymidine kinase: ATDW_21360.
* dTTP => dTMP. dTTP + H2O <=> dTMP + Diphosphate (R11323, EC 3.6.1.9). Catalysed by nucleoside triphosphate diphosphatase: mazG (ATDW_29060).
* UTP => UMP. UTP + H2O <=> UMP + Diphosphate (R00662, EC 3.6.1.9). Catalysed by nucleoside triphosphate diphosphatase: mazG.
* CTP => CMP. CTP + H2O <=> CMP + Diphosphate (R00515, EC 3.6.1.9). Catalysed by nucleoside triphosphate diphosphatase: mazG.
* CMP => Cytidine. CMP + H2O <=> Cytidine + Orthophosphate (R00511, EC 3.1.3.5). Catalysed by 5'/3'-nucleotidase: surE.
* CMP <=> CDP. ATP + CMP <=> ADP + CDP (R00512, EC 2.7.4.25). Catalysed by CMP/dCMP kinase: cmk (ATDW_22070).
* dCMP => Deoxycytidine. dCMP + H2O <=> Deoxycytidine + Orthophosphate (R01664, EC 3.1.3.5, 3.1.3.89). Catalysed by 5'/3'-nucleotidase: surE; 5'-nucleotidase: ATDW_31170.
* dCMP <=> dCDP. ATP + dCMP <=> ADP + dCDP (R01665, EC 2.7.4.25). Catalysed by CMP/dCMP kinase: cmk.
* 2'-Deoxy-5-hydroxymethylcytidine-5'-diphosphate => 2'-Deoxy-5-hydroxymethylcytidine-5'-triphosphate. 2'-Deoxy-5-hydroxymethylcytidine-5'-diphosphate + ATP <=> 2'-Deoxy-5-hydroxymethylcytidine-5'-triphosphate + ADP (R00139, EC 2.7.4.6). Catalysed by nucleoside-diphosphate kinase: ndk.
* Deoxycytidine => Deoxyuridine. Deoxycytidine + H2O <=> Deoxyuridine + Ammonia (R02485, EC 3.5.4.5). Catalysed by cytidine deaminase: cdd (ATDW_17260).
* dCTP => dUTP. dCTP + H2O <=> dUTP + Ammonia (R02325, EC 3.5.4.13). Catalysed by dCTP deaminase: ATDW_03520.
* Cytidine => Uridine. Cytidine + H2O <=> Uridine + Ammonia (R01878, EC 3.5.4.5). Catalysed by cytidine deaminase: cdd.
* 2',3'-Cyclic UMP => 3'-UMP. 2',3'-Cyclic UMP + H2O <=> 3'-UMP (R03538, EC 3.1.4.16). Catalysed by 2',3'-cyclic-nucleotide 2'-phosphodiesterase: ATDW_14820.
* 3'-UMP => Uridine. 3'-UMP + H2O <=> Uridine + Orthophosphate (R01877, EC 3.1.3.6). Catalysed by 5'/3'-nucleotidase: surE.
* 2',3'-Cyclic CMP => 3'-CMP. 2',3'-Cyclic CMP + H2O <=> 3'-CMP (R03929, EC 3.1.4.16). Catalysed by 2',3'-cyclic-nucleotide 2'-phosphodiesterase: ATDW_14820.
* 3'-CMP => Cytidine. 3'-CMP + H2O <=> Cytidine + Orthophosphate (R02370, EC 3.1.3.6). Catalysed by 5'/3'-nucleotidase: surE.

Modules complete in this genome:
* Pyrimidine ribonucleotide biosynthesis, UMP => UDP/UTP,CDP/CTP (M00052)
* Deoxyribonucleotide biosynthesis, ADP/GDP/CDP/UDP => dATP/dGTP/dCTP/dUTP (M00053)
* Pyrimidine deoxyribonucleotide biosynthesis, UDP => dTTP (M00938)
